Vitamin B2 metabolism in Homo sapiens
Subsystem of ASYN (opencobra/COBRA.papers), a genome-scale metabolic model of Homo sapiens. It holds 3 reactions and 5 genes.

reaction | equation | compartment | EC | gene rule | PMID
5-Nucleotidase (dTMP) | H2O + Nicotinamide Ribotide → Orthophosphate + N-Ribosylnicotinamide | cytosol | 3.1.3.35, 3.1.3.5, 3.1.3.89 | - | 21749716
Acid Phosphatase (FMN) | H2O + Flavin Mononucleotide → Orthophosphate + Riboflavin | cytosol | 3.1.3.2 | ACP1 or ACP1 or ACP1 or ACP3 or ACP6 or ACP5 | 8522318
Riboflavin Kinase | ATP + Riboflavin → H+ + ADP + Flavin Mononucleotide | cytosol | 2.7.1.26 | RFK | -

Genes: ACP1, ACP3, ACP6, ACP5, RFK